Methane metabolism in Salmonella enterica subsp enterica serovar Stanley str 06 0538
Subsystem of AGORA2 Salmonella enterica subsp enterica serovar Stanley str 06 0538, a genome-scale metabolic model of Salmonella enterica subsp enterica serovar Stanley str 06 0538, version 2.01. It holds 5 reactions and 5 genes.

- D-arabino-6-Phospho-hex-3-ulose <-> D-Fructose 6-phosphate in the cytosol. 6-phospho-3-hexuloisomerase (EC 5.3.1.27), encoded by WP_023204152.1 or L096_RS0114085.
- alpha,beta-Dihydroxyethyl-ThDP + formaldehyde <-> glycerone + H+ + Thiamine diphosphate in the cytosol. alpha,beta-Dihydroxyethyl-TPP:formaldehyde glycolaldehydetransferase, encoded by WP_000006777.1.
- formaldehyde + D-xylulose 5-phosphate(2-) <-> glycerone + Glyceraldehyde 3-phosphate in the cytosol. D-Xylulose-5-phosphate:formaldehyde glycolaldehydetransferase, encoded by WP_000006777.1.
- hydroxymethylglutathione + NAD+ <-> S-formylglutathionate(1-) + H+ + NADH in the cytosol. formaldehyde dehydrogenase (EC 1.1.1, 1.1.1.284), encoded by L096_RS0110245.
- S-(hydroxymethyl)glutathione(1-) + NADP+ <-> S-formylglutathionate(1-) + H+ + NADPH in the cytosol. S-(hydroxymethyl)glutathione:NADP+ oxidoreductase (EC 1.1.1.284), encoded by WP_023204478.1 or L096_RS0110245.

Genes: WP_023204152.1, L096_RS0114085, WP_000006777.1, L096_RS0110245, WP_023204478.1